Pathway: Fatty acid metabolism - Halomonas sp. A3H3
KEGG pathway haah01212
Organism: Halomonas sp. A3H3 (Prokaryotes > Bacteria > other Gammaproteobacteria > Halomonas)
The steps and any description are KEGG's general ones. This genome's genes are matched to them by orthology.
Only part of this genome's gene assignments is listed here.
Class: Pathway map

## beta-Oxidation (module M00087, complete in this genome)
Step 1: Palmitoyl-CoA => trans-Hexadec-2-enoyl-CoA. Palmitoyl-CoA + FAD <=> trans-Hexadec-2-enoyl-CoA + FADH2 (R01279, EC 1.3.8.7, 1.3.8.8, 1.3.99.-). Catalysed by acyl-CoA dehydrogenase: HALA3H3_1000033, acd (HALA3H3_250006); long-chain-acyl-CoA dehydrogenase: Acadl (HALA3H3_800012); acyl-CoA dehydrogenase: fadE (HALA3H3_910030).
Step 2: trans-Hexadec-2-enoyl-CoA <=> (S)-3-Hydroxyhexadecanoyl-CoA. (S)-3-Hydroxyhexadecanoyl-CoA <=> trans-Hexadec-2-enoyl-CoA + H2O (R04738, EC 4.2.1.17). Catalysed by 3-hydroxyacyl-CoA dehydrogenase / enoyl-CoA hydratase / 3-hydroxybutyryl-CoA epimerase / enoyl-CoA isomerase: fadB (HALA3H3_800021).
Step 3: (S)-3-Hydroxyhexadecanoyl-CoA <=> 3-Oxopalmitoyl-CoA. (S)-3-Hydroxyhexadecanoyl-CoA + NAD+ <=> 3-Oxopalmitoyl-CoA + NADH + H+ (R04737, EC 1.1.1.35). Catalysed by 3-hydroxyacyl-CoA dehydrogenase / enoyl-CoA hydratase / 3-hydroxybutyryl-CoA epimerase / enoyl-CoA isomerase: fadB.
Step 4: 3-Oxopalmitoyl-CoA <=> Tetradecanoyl-CoA + Acetyl-CoA. Tetradecanoyl-CoA + Acetyl-CoA <=> CoA + 3-Oxopalmitoyl-CoA (R03991, EC 2.3.1.16). Catalysed by acetyl-CoA acyltransferase: paaE (HALA3H3_800022).
Step 5: Tetradecanoyl-CoA => trans-Tetradec-2-enoyl-CoA. Tetradecanoyl-CoA + FAD <=> trans-Tetradec-2-enoyl-CoA + FADH2 (R03990, EC 1.3.8.7, 1.3.8.8, 1.3.99.-). Catalysed by acyl-CoA dehydrogenase: HALA3H3_1000033, acd; long-chain-acyl-CoA dehydrogenase: Acadl; acyl-CoA dehydrogenase: fadE.
Step 6: trans-Tetradec-2-enoyl-CoA <=> (S)-3-Hydroxytetradecanoyl-CoA. (S)-3-Hydroxytetradecanoyl-CoA <=> trans-Tetradec-2-enoyl-CoA + H2O (R04740, EC 4.2.1.17). Catalysed by 3-hydroxyacyl-CoA dehydrogenase / enoyl-CoA hydratase / 3-hydroxybutyryl-CoA epimerase / enoyl-CoA isomerase: fadB.
Step 7: (S)-3-Hydroxytetradecanoyl-CoA <=> 3-Oxotetradecanoyl-CoA. (S)-3-Hydroxytetradecanoyl-CoA + NAD+ <=> 3-Oxotetradecanoyl-CoA + NADH (R04739, EC 1.1.1.35). Catalysed by 3-hydroxyacyl-CoA dehydrogenase / enoyl-CoA hydratase / 3-hydroxybutyryl-CoA epimerase / enoyl-CoA isomerase: fadB.
Step 8: 3-Oxotetradecanoyl-CoA <=> Lauroyl-CoA + Acetyl-CoA. Lauroyl-CoA + Acetyl-CoA <=> CoA + 3-Oxotetradecanoyl-CoA (R03858, EC 2.3.1.16). Catalysed by acetyl-CoA acyltransferase: paaE.
Step 9: Lauroyl-CoA => 2-trans-Dodecenoyl-CoA. Lauroyl-CoA + FAD <=> 2-trans-Dodecenoyl-CoA + FADH2 (R03857, EC 1.3.8.7, 1.3.8.8, 1.3.99.-). Catalysed by acyl-CoA dehydrogenase: HALA3H3_1000033, acd; long-chain-acyl-CoA dehydrogenase: Acadl; acyl-CoA dehydrogenase: fadE.
Step 10: 2-trans-Dodecenoyl-CoA <=> (S)-3-Hydroxydodecanoyl-CoA. (S)-3-Hydroxydodecanoyl-CoA <=> 2-trans-Dodecenoyl-CoA + H2O (R04170, EC 4.2.1.17). Catalysed by 3-hydroxyacyl-CoA dehydrogenase / enoyl-CoA hydratase / 3-hydroxybutyryl-CoA epimerase / enoyl-CoA isomerase: fadB.
Step 11: (S)-3-Hydroxydodecanoyl-CoA <=> 3-Oxododecanoyl-CoA. (S)-3-Hydroxydodecanoyl-CoA + NAD+ <=> 3-Oxododecanoyl-CoA + NADH + H+ (R04741, EC 1.1.1.35). Catalysed by 3-hydroxyacyl-CoA dehydrogenase / enoyl-CoA hydratase / 3-hydroxybutyryl-CoA epimerase / enoyl-CoA isomerase: fadB.
Step 12: 3-Oxododecanoyl-CoA <=> Decanoyl-CoA + Acetyl-CoA. Decanoyl-CoA + Acetyl-CoA <=> CoA + 3-Oxododecanoyl-CoA (R04742, EC 2.3.1.16). Catalysed by acetyl-CoA acyltransferase: paaE.
Step 13: Decanoyl-CoA => trans-Dec-2-enoyl-CoA. Decanoyl-CoA + FAD <=> trans-Dec-2-enoyl-CoA + FADH2 (R04754, EC 1.3.8.7, 1.3.8.8, 1.3.99.-). Catalysed by acyl-CoA dehydrogenase: HALA3H3_1000033, acd; long-chain-acyl-CoA dehydrogenase: Acadl; acyl-CoA dehydrogenase: fadE.
Step 14: trans-Dec-2-enoyl-CoA <=> (S)-Hydroxydecanoyl-CoA. (S)-Hydroxydecanoyl-CoA <=> trans-Dec-2-enoyl-CoA + H2O (R04744, EC 4.2.1.17). Catalysed by 3-hydroxyacyl-CoA dehydrogenase / enoyl-CoA hydratase / 3-hydroxybutyryl-CoA epimerase / enoyl-CoA isomerase: fadB.
Step 15: (S)-Hydroxydecanoyl-CoA <=> 3-Oxodecanoyl-CoA. Reaction R04743.
Step 16: 3-Oxodecanoyl-CoA <=> Octanoyl-CoA + Acetyl-CoA. Octanoyl-CoA + Acetyl-CoA <=> CoA + 3-Oxodecanoyl-CoA (R03778, EC 2.3.1.16). Catalysed by acetyl-CoA acyltransferase: paaE.
Step 17: Octanoyl-CoA => trans-Oct-2-enoyl-CoA. Octanoyl-CoA + FAD <=> trans-Oct-2-enoyl-CoA + FADH2 (R03777, EC 1.3.8.7, 1.3.8.8, 1.3.99.-). Catalysed by acyl-CoA dehydrogenase: HALA3H3_1000033, acd; long-chain-acyl-CoA dehydrogenase: Acadl; acyl-CoA dehydrogenase: fadE.
Step 18: trans-Oct-2-enoyl-CoA <=> (S)-3-Hydroxyoctanoyl-CoA. (S)-3-Hydroxyoctanoyl-CoA <=> trans-Oct-2-enoyl-CoA + H2O (R04746, EC 4.2.1.17). Catalysed by 3-hydroxyacyl-CoA dehydrogenase / enoyl-CoA hydratase / 3-hydroxybutyryl-CoA epimerase / enoyl-CoA isomerase: fadB.
Step 19: (S)-3-Hydroxyoctanoyl-CoA <=> 3-Oxooctanoyl-CoA. (S)-3-Hydroxyoctanoyl-CoA + NAD+ <=> 3-Oxooctanoyl-CoA + NADH + H+ (R04745, EC 1.1.1.35). Catalysed by 3-hydroxyacyl-CoA dehydrogenase / enoyl-CoA hydratase / 3-hydroxybutyryl-CoA epimerase / enoyl-CoA isomerase: fadB.
Step 20: 3-Oxooctanoyl-CoA <=> Hexanoyl-CoA + Acetyl-CoA. Hexanoyl-CoA + Acetyl-CoA <=> CoA + 3-Oxooctanoyl-CoA (R04747, EC 2.3.1.16). Catalysed by acetyl-CoA acyltransferase: paaE.
Step 21: Hexanoyl-CoA => trans-Hex-2-enoyl-CoA. Hexanoyl-CoA + FAD <=> trans-Hex-2-enoyl-CoA + FADH2 (R04751, EC 1.3.8.7, 1.3.8.8, 1.3.99.-). Catalysed by acyl-CoA dehydrogenase: HALA3H3_1000033, acd; long-chain-acyl-CoA dehydrogenase: Acadl; acyl-CoA dehydrogenase: fadE.
Step 22: trans-Hex-2-enoyl-CoA <=> (S)-Hydroxyhexanoyl-CoA. (S)-Hydroxyhexanoyl-CoA <=> trans-Hex-2-enoyl-CoA + H2O (R04749, EC 4.2.1.17). Catalysed by 3-hydroxyacyl-CoA dehydrogenase / enoyl-CoA hydratase / 3-hydroxybutyryl-CoA epimerase / enoyl-CoA isomerase: fadB.
Step 23: (S)-Hydroxyhexanoyl-CoA <=> 3-Oxohexanoyl-CoA. (S)-Hydroxyhexanoyl-CoA + NAD+ <=> 3-Oxohexanoyl-CoA + NADH + H+ (R04748, EC 1.1.1.35). Catalysed by 3-hydroxyacyl-CoA dehydrogenase / enoyl-CoA hydratase / 3-hydroxybutyryl-CoA epimerase / enoyl-CoA isomerase: fadB.
Step 24: 3-Oxohexanoyl-CoA <=> Butanoyl-CoA + Acetyl-CoA. Acetyl-CoA + Butanoyl-CoA <=> CoA + 3-Oxohexanoyl-CoA (R01177, EC 2.3.1.16, 2.3.1.9). Catalysed by acetyl-CoA C-acetyltransferase: yqeF (HALA3H3_310013), yqeF (HALA3H3_790142), paaE (HALA3H3_800013), HALA3H3_890098, yqeF (HALA3H3_p20045); acetyl-CoA acyltransferase: paaE.
Step 25: Butanoyl-CoA <=> Crotonoyl-CoA. Butanoyl-CoA + FAD <=> FADH2 + Crotonoyl-CoA (R01175, EC 1.3.8.7, 1.3.99.-). Catalysed by acyl-CoA dehydrogenase: HALA3H3_1000033, acd; acyl-CoA dehydrogenase: fadE.
Step 26: Crotonoyl-CoA <=> (S)-3-Hydroxybutanoyl-CoA. (S)-3-Hydroxybutanoyl-CoA <=> Crotonoyl-CoA + H2O (R03026, EC 4.2.1.17). Catalysed by 3-hydroxyacyl-CoA dehydrogenase / enoyl-CoA hydratase / 3-hydroxybutyryl-CoA epimerase / enoyl-CoA isomerase: fadB.
Step 27: (S)-3-Hydroxybutanoyl-CoA <=> Acetoacetyl-CoA. (S)-3-Hydroxybutanoyl-CoA + NAD+ <=> Acetoacetyl-CoA + NADH + H+ (R01975, EC 1.1.1.35). Catalysed by 3-hydroxyacyl-CoA dehydrogenase / enoyl-CoA hydratase / 3-hydroxybutyryl-CoA epimerase / enoyl-CoA isomerase: fadB.
Step 28: Acetoacetyl-CoA <=> Acetyl-CoA. 2 Acetyl-CoA <=> CoA + Acetoacetyl-CoA (R00238, EC 2.3.1.16, 2.3.1.9). Catalysed by acetyl-CoA C-acetyltransferase: yqeF, paaE, HALA3H3_890098; acetyl-CoA acyltransferase: paaE.

## Fatty acid biosynthesis, elongation (module M00083, complete in this genome)
Step 1: Acetyl-[acyl-carrier protein] + Malonyl-[acyl-carrier protein] => Acetoacetyl-[acp]. Acetyl-[acyl-carrier protein] + Malonyl-[acyl-carrier protein] <=> Acetoacetyl-[acp] + CO2 + Acyl-carrier protein (R04355, EC 2.3.1.179, 2.3.1.41). Catalysed by 3-oxoacyl-[acyl-carrier-protein] synthase I: fabB (HALA3H3_340098); 3-oxoacyl-[acyl-carrier-protein] synthase II: fabF (HALA3H3_660019), fabF (HALA3H3_950016).
Step 2: Acetoacetyl-[acp] => (3R)-3-Hydroxybutanoyl-[acyl-carrier protein]. (3R)-3-Hydroxybutanoyl-[acyl-carrier protein] + NADP+ <=> Acetoacetyl-[acp] + NADPH + H+ (R04533, EC 1.1.1.100). Catalysed by 3-oxoacyl-[acyl-carrier protein] reductase: tsaC (HALA3H3_250016), fabG (HALA3H3_790080).
Step 3: (3R)-3-Hydroxybutanoyl-[acyl-carrier protein] => But-2-enoyl-[acyl-carrier protein]. (3R)-3-Hydroxybutanoyl-[acyl-carrier protein] <=> But-2-enoyl-[acyl-carrier protein] + H2O (R04428, EC 4.2.1.59). Catalysed by 3-hydroxyacyl-[acyl-carrier protein] dehydratase / trans-2-decenoyl-[acyl-carrier protein] isomerase: fabA (HALA3H3_340097); 3-hydroxyacyl-[acyl-carrier-protein] dehydratase: fabZ (HALA3H3_210108).
Step 4: But-2-enoyl-[acyl-carrier protein] => Butyryl-[acp]. Reaction R04429 or R04430.
Step 5: Butyryl-[acp] + Malonyl-[acyl-carrier protein] => 3-Oxohexanoyl-[acp]. Butyryl-[acp] + Malonyl-[acyl-carrier protein] <=> 3-Oxohexanoyl-[acp] + CO2 + Acyl-carrier protein (R04952, EC 2.3.1.179, 2.3.1.41). Catalysed by 3-oxoacyl-[acyl-carrier-protein] synthase I: fabB; 3-oxoacyl-[acyl-carrier-protein] synthase II: fabF.
Step 6: 3-Oxohexanoyl-[acp] => (3R)-3-Hydroxyhexanoyl-[acyl-carrier protein]. (3R)-3-Hydroxyhexanoyl-[acyl-carrier protein] + NADP+ <=> 3-Oxohexanoyl-[acp] + NADPH + H+ (R04953, EC 1.1.1.100). Catalysed by 3-oxoacyl-[acyl-carrier protein] reductase: tsaC, fabG.
Step 7: (3R)-3-Hydroxyhexanoyl-[acyl-carrier protein] => trans-Hex-2-enoyl-[acp]. (3R)-3-Hydroxyhexanoyl-[acyl-carrier protein] <=> trans-Hex-2-enoyl-[acp] + H2O (R04954, EC 4.2.1.59). Catalysed by 3-hydroxyacyl-[acyl-carrier protein] dehydratase / trans-2-decenoyl-[acyl-carrier protein] isomerase: fabA; 3-hydroxyacyl-[acyl-carrier-protein] dehydratase: fabZ.
Step 8: trans-Hex-2-enoyl-[acp] => Hexanoyl-[acp]. Reaction R04955 or R04956.
Step 9: Hexanoyl-[acp] + Malonyl-[acyl-carrier protein] => 3-Oxooctanoyl-[acp]. Hexanoyl-[acp] + Malonyl-[acyl-carrier protein] <=> 3-Oxooctanoyl-[acp] + CO2 + Acyl-carrier protein (R04957, EC 2.3.1.179, 2.3.1.41). Catalysed by 3-oxoacyl-[acyl-carrier-protein] synthase I: fabB; 3-oxoacyl-[acyl-carrier-protein] synthase II: fabF.
Step 10: 3-Oxooctanoyl-[acp] => (3R)-3-Hydroxyoctanoyl-[acyl-carrier protein]. (3R)-3-Hydroxyoctanoyl-[acyl-carrier protein] + NADP+ <=> 3-Oxooctanoyl-[acp] + NADPH + H+ (R04536, EC 1.1.1.100). Catalysed by 3-oxoacyl-[acyl-carrier protein] reductase: tsaC, fabG.
Step 11: (3R)-3-Hydroxyoctanoyl-[acyl-carrier protein] => trans-Oct-2-enoyl-[acp]. (3R)-3-Hydroxyoctanoyl-[acyl-carrier protein] <=> trans-Oct-2-enoyl-[acp] + H2O (R04537, EC 4.2.1.59). Catalysed by 3-hydroxyacyl-[acyl-carrier protein] dehydratase / trans-2-decenoyl-[acyl-carrier protein] isomerase: fabA; 3-hydroxyacyl-[acyl-carrier-protein] dehydratase: fabZ.
Step 12: trans-Oct-2-enoyl-[acp] => Octanoyl-[acp]. Reaction R04958 or R04959.
Step 13: Octanoyl-[acp] + Malonyl-[acyl-carrier protein] => 3-Oxodecanoyl-[acp]. Octanoyl-[acp] + Malonyl-[acyl-carrier protein] <=> 3-Oxodecanoyl-[acp] + CO2 + Acyl-carrier protein (R04960, EC 2.3.1.179, 2.3.1.41). Catalysed by 3-oxoacyl-[acyl-carrier-protein] synthase I: fabB; 3-oxoacyl-[acyl-carrier-protein] synthase II: fabF.
Step 14: 3-Oxodecanoyl-[acp] => (3R)-3-Hydroxydecanoyl-[acyl-carrier protein]. (3R)-3-Hydroxydecanoyl-[acyl-carrier protein] + NADP+ <=> 3-Oxodecanoyl-[acp] + NADPH (R04534, EC 1.1.1.100). Catalysed by 3-oxoacyl-[acyl-carrier protein] reductase: tsaC, fabG.
Step 15: (3R)-3-Hydroxydecanoyl-[acyl-carrier protein] => trans-Dec-2-enoyl-[acp]. (3R)-3-Hydroxydecanoyl-[acyl-carrier protein] <=> trans-Dec-2-enoyl-[acp] + H2O (R04535, EC 4.2.1.59). Catalysed by 3-hydroxyacyl-[acyl-carrier protein] dehydratase / trans-2-decenoyl-[acyl-carrier protein] isomerase: fabA; 3-hydroxyacyl-[acyl-carrier-protein] dehydratase: fabZ.
Step 16: trans-Dec-2-enoyl-[acp] => Decanoyl-[acp]. Reaction R04961 or R04962.
Step 17: Decanoyl-[acp] + Malonyl-[acyl-carrier protein] => 3-Oxododecanoyl-[acp]. Decanoyl-[acp] + Malonyl-[acyl-carrier protein] <=> 3-Oxododecanoyl-[acp] + CO2 + Acyl-carrier protein (R04963, EC 2.3.1.179, 2.3.1.41). Catalysed by 3-oxoacyl-[acyl-carrier-protein] synthase I: fabB; 3-oxoacyl-[acyl-carrier-protein] synthase II: fabF.
Step 18: 3-Oxododecanoyl-[acp] => (3R)-3-Hydroxydodecanoyl-[acyl-carrier protein]. (3R)-3-Hydroxydodecanoyl-[acyl-carrier protein] + NADP+ <=> 3-Oxododecanoyl-[acp] + NADPH + H+ (R04964, EC 1.1.1.100). Catalysed by 3-oxoacyl-[acyl-carrier protein] reductase: tsaC, fabG.
Step 19: (3R)-3-Hydroxydodecanoyl-[acyl-carrier protein] => trans-Dodec-2-enoyl-[acp]. (3R)-3-Hydroxydodecanoyl-[acyl-carrier protein] <=> trans-Dodec-2-enoyl-[acp] + H2O (R04965, EC 4.2.1.59). Catalysed by 3-hydroxyacyl-[acyl-carrier protein] dehydratase / trans-2-decenoyl-[acyl-carrier protein] isomerase: fabA; 3-hydroxyacyl-[acyl-carrier-protein] dehydratase: fabZ.
Step 20: trans-Dodec-2-enoyl-[acp] => Dodecanoyl-[acyl-carrier protein]. Reaction R04724 or R04725.
Step 21: Dodecanoyl-[acyl-carrier protein] + Malonyl-[acyl-carrier protein] => 3-Oxotetradecanoyl-[acp]. Dodecanoyl-[acyl-carrier protein] + Malonyl-[acyl-carrier protein] <=> 3-Oxotetradecanoyl-[acp] + CO2 + Acyl-carrier protein (R04726, EC 2.3.1.179, 2.3.1.41). Catalysed by 3-oxoacyl-[acyl-carrier-protein] synthase I: fabB; 3-oxoacyl-[acyl-carrier-protein] synthase II: fabF.
Step 22: 3-Oxotetradecanoyl-[acp] => (3R)-3-Hydroxytetradecanoyl-[acyl-carrier protein]. (3R)-3-Hydroxytetradecanoyl-[acyl-carrier protein] + NADP+ <=> 3-Oxotetradecanoyl-[acp] + NADPH + H+ (R04566, EC 1.1.1.100). Catalysed by 3-oxoacyl-[acyl-carrier protein] reductase: tsaC, fabG.
Step 23: (3R)-3-Hydroxytetradecanoyl-[acyl-carrier protein] => trans-Tetradec-2-enoyl-[acp]. (3R)-3-Hydroxytetradecanoyl-[acyl-carrier protein] <=> trans-Tetradec-2-enoyl-[acp] + H2O (R04568, EC 4.2.1.59). Catalysed by 3-hydroxyacyl-[acyl-carrier protein] dehydratase / trans-2-decenoyl-[acyl-carrier protein] isomerase: fabA; 3-hydroxyacyl-[acyl-carrier-protein] dehydratase: fabZ.
Step 24: trans-Tetradec-2-enoyl-[acp] => Tetradecanoyl-[acp]. Reaction R04966 or R04967.
Step 25: Tetradecanoyl-[acp] + Malonyl-[acyl-carrier protein] => 3-Oxohexadecanoyl-[acp]. Tetradecanoyl-[acp] + Malonyl-[acyl-carrier protein] <=> 3-Oxohexadecanoyl-[acp] + CO2 + Acyl-carrier protein (R04968, EC 2.3.1.179, 2.3.1.41). Catalysed by 3-oxoacyl-[acyl-carrier-protein] synthase I: fabB; 3-oxoacyl-[acyl-carrier-protein] synthase II: fabF.
Step 26: 3-Oxohexadecanoyl-[acp] => (3R)-3-Hydroxypalmitoyl-[acyl-carrier protein]. (3R)-3-Hydroxypalmitoyl-[acyl-carrier protein] + NADP+ <=> 3-Oxohexadecanoyl-[acp] + NADPH + H+ (R04543, EC 1.1.1.100). Catalysed by 3-oxoacyl-[acyl-carrier protein] reductase: tsaC, fabG.
Step 27: (3R)-3-Hydroxypalmitoyl-[acyl-carrier protein] => trans-Hexadec-2-enoyl-[acp]. (3R)-3-Hydroxypalmitoyl-[acyl-carrier protein] <=> trans-Hexadec-2-enoyl-[acp] + H2O (R04544, EC 4.2.1.59). Catalysed by 3-hydroxyacyl-[acyl-carrier protein] dehydratase / trans-2-decenoyl-[acyl-carrier protein] isomerase: fabA; 3-hydroxyacyl-[acyl-carrier-protein] dehydratase: fabZ.
Step 28: trans-Hexadec-2-enoyl-[acp] => Hexadecanoyl-[acp]. Reaction R04969 or R04970.

## Further reactions
- Acetyl-CoA => Malonyl-CoA. ATP + Acetyl-CoA + HCO3- <=> ADP + Orthophosphate + Malonyl-CoA (R00742, EC 6.4.1.2). Catalysed by acetyl-CoA carboxylase, biotin carboxylase subunit: accC (HALA3H3_900030); acetyl-CoA carboxylase carboxyl transferase subunit beta: accD (HALA3H3_830096); acetyl-CoA carboxylase biotin carboxyl carrier protein: accB (HALA3H3_900029).
- Malonyl-CoA => Malonyl-[acyl-carrier protein]. Malonyl-CoA + Acyl-carrier protein <=> CoA + Malonyl-[acyl-carrier protein] (R01626, EC 2.3.1.39). Catalysed by [acyl-carrier-protein] S-malonyltransferase: fabD (HALA3H3_950019).
- Hexadecanoic acid => Palmitoyl-CoA. ATP + Hexadecanoic acid + CoA <=> AMP + Palmitoyl-CoA + Diphosphate (R01280, EC 6.2.1.3). Catalysed by long-chain-fatty-acid---CoA ligase: fadD (HALA3H3_790119), HALA3H3_840056, HALA3H3_890099.
- Hexadecanoyl-[acp] => 3-Oxostearoyl-[acp]. Hexadecanoyl-[acp] + Malonyl-[acyl-carrier protein] <=> 3-Oxostearoyl-[acp] + Acyl-carrier protein + CO2 (R07762, EC 2.3.1.179, 2.3.1.41). Catalysed by 3-oxoacyl-[acyl-carrier-protein] synthase I: fabB; 3-oxoacyl-[acyl-carrier-protein] synthase II: fabF.
- 3-Oxostearoyl-[acp] => (3R)-3-Hydroxyoctadecanoyl-[acyl-carrier protein]. 3-Oxostearoyl-[acp] + NADPH + H+ <=> (3R)-3-Hydroxyoctadecanoyl-[acyl-carrier protein] + NADP+ (R07763, EC 1.1.1.100). Catalysed by 3-oxoacyl-[acyl-carrier protein] reductase: tsaC, fabG.
- (3R)-3-Hydroxyoctadecanoyl-[acyl-carrier protein] => (2E)-Octadecenoyl-[acp]. (3R)-3-Hydroxyoctadecanoyl-[acyl-carrier protein] <=> (2E)-Octadecenoyl-[acp] + H2O (R07764, EC 2.3.1.-, 4.2.1.-). Catalysed by 3-hydroxyacyl-[acyl-carrier-protein] dehydratase: fabZ.

## Modules complete in this genome
- beta-Oxidation, acyl-CoA synthesis (M00086)
- Fatty acid biosynthesis, elongation (M00083)
- beta-Oxidation (M00087)
